Metabolic pathways - Yokenella regensburgei (part 2 of 10)
KEGG pathway yre01100
Organism: Yokenella regensburgei (Prokaryotes > Bacteria > Enterobacteria > Yokenella)
Derived from the reference map by orthology, which does not show that the pathway is active here.

[De novo purine biosynthesis, PRPP + glutamine => IMP (module M00048, complete in this genome)]
8. 1-(5-Phospho-D-ribosyl)-5-amino-4-imidazolecarboxylate <=> 1-(5'-Phosphoribosyl)-5-amino-4-(N-succinocarboxamide)-imidazole. ATP + 1-(5-Phospho-D-ribosyl)-5-amino-4-imidazolecarboxylate + L-Aspartate <=> ADP + Orthophosphate + 1-(5'-Phosphoribosyl)-5-amino-4-(N-succinocarboxamide)-imidazole (R04591, EC 6.3.2.6). Catalysed by phosphoribosylaminoimidazole-succinocarboxamide synthase: purC (HEC60_11720).
9. 1-(5'-Phosphoribosyl)-5-amino-4-(N-succinocarboxamide)-imidazole <=> 1-(5'-Phosphoribosyl)-5-amino-4-imidazolecarboxamide. 1-(5'-Phosphoribosyl)-5-amino-4-(N-succinocarboxamide)-imidazole <=> Fumarate + 1-(5'-Phosphoribosyl)-5-amino-4-imidazolecarboxamide (R04559, EC 4.3.2.2). Catalysed by adenylosuccinate lyase: purB (HEC60_02985).
10. 1-(5'-Phosphoribosyl)-5-amino-4-imidazolecarboxamide <=> 1-(5'-Phosphoribosyl)-5-formamido-4-imidazolecarboxamide. 10-Formyltetrahydrofolate + 1-(5'-Phosphoribosyl)-5-amino-4-imidazolecarboxamide <=> Tetrahydrofolate + 1-(5'-Phosphoribosyl)-5-formamido-4-imidazolecarboxamide (R04560, EC 2.1.2.3). Catalysed by phosphoribosylaminoimidazolecarboxamide formyltransferase / IMP cyclohydrolase: purH (HEC60_19165).
11. 1-(5'-Phosphoribosyl)-5-formamido-4-imidazolecarboxamide <=> IMP. IMP + H2O <=> 1-(5'-Phosphoribosyl)-5-formamido-4-imidazolecarboxamide (R01127, EC 3.5.4.10). Catalysed by phosphoribosylaminoimidazolecarboxamide formyltransferase / IMP cyclohydrolase: purH.

[Pentose phosphate pathway (Pentose phosphate cycle) (module M00004, complete in this genome)]
1. beta-D-Glucose 6-phosphate <=> D-Glucono-1,5-lactone 6-phosphate. beta-D-Glucose 6-phosphate + NADP+ <=> D-Glucono-1,5-lactone 6-phosphate + NADPH + H+ (R02736, EC 1.1.1.363, 1.1.1.49). Catalysed by glucose-6-phosphate 1-dehydrogenase: zwf (HEC60_07895). Alternatively: beta-D-Glucose 6-phosphate + NAD+ <=> D-Glucono-1,5-lactone 6-phosphate + NADH + H+ (R10907, EC 1.1.1.363). Catalysed by glucose-6-phosphate 1-dehydrogenase: zwf.
2. D-Glucono-1,5-lactone 6-phosphate <=> 6-Phospho-D-gluconate. D-Glucono-1,5-lactone 6-phosphate + H2O <=> 6-Phospho-D-gluconate (R02035, EC 3.1.1.31). Catalysed by 6-phosphogluconolactonase: pgl (HEC60_00935), HEC60_20175.
3. 6-Phospho-D-gluconate <=> D-Ribulose 5-phosphate. 6-Phospho-D-gluconate + NADP+ <=> D-Ribulose 5-phosphate + CO2 + NADPH + H+ (R01528, EC 1.1.1.44). Catalysed by 6-phosphogluconate dehydrogenase: gndA (HEC60_09820). Alternatively: 6-Phospho-D-gluconate + NAD+ <=> D-Ribulose 5-phosphate + CO2 + NADH + H+ (R10221, EC 1.1.1.343). Catalysed by 6-phosphogluconate dehydrogenase: gndA.
4. D-Ribulose 5-phosphate <=> D-Xylulose 5-phosphate (R01529, EC 5.1.3.1). Catalysed by ribulose-phosphate 3-epimerase: rpe (HEC60_16340).
5. From the product of step 3: D-Ribulose 5-phosphate <=> D-Ribose 5-phosphate. D-Ribose 5-phosphate <=> D-Ribulose 5-phosphate (R01056, EC 5.3.1.6). Catalysed by ribose 5-phosphate isomerase A: rpiA (HEC60_14065).
6. D-Ribose 5-phosphate + D-Xylulose 5-phosphate <=> Sedoheptulose 7-phosphate + D-Glyceraldehyde 3-phosphate. Sedoheptulose 7-phosphate + D-Glyceraldehyde 3-phosphate <=> D-Ribose 5-phosphate + D-Xylulose 5-phosphate (R01641, EC 2.2.1.1). Catalysed by transketolase: HEC60_10845, HEC60_10850, tkt (HEC60_11665), tkt (HEC60_14160).
7. Sedoheptulose 7-phosphate + D-Glyceraldehyde 3-phosphate <=> D-Erythrose 4-phosphate + D-Fructose 6-phosphate (R08575, EC 2.2.1.2). Catalysed by transaldolase: tal (HEC60_21280).
8. D-Erythrose 4-phosphate + D-Xylulose 5-phosphate <=> D-Fructose 6-phosphate + D-Glyceraldehyde 3-phosphate. D-Fructose 6-phosphate + D-Glyceraldehyde 3-phosphate <=> D-Erythrose 4-phosphate + D-Xylulose 5-phosphate (R01067, EC 2.2.1.1). Catalysed by transketolase: HEC60_10845, HEC60_10850, tkt.
9. D-Fructose 6-phosphate <=> alpha-D-Glucose 6-phosphate. alpha-D-Glucose 6-phosphate <=> D-Fructose 6-phosphate (R13199, EC 5.3.1.9). Catalysed by glucose-6-phosphate isomerase: pgi (HEC60_19260); glucose-6-phosphate isomerase, archaeal: HEC60_21365, HEC60_21370.
10. alpha-D-Glucose 6-phosphate <=> beta-D-Glucose 6-phosphate (R02739, EC 5.1.3.15, 5.3.1.9). Catalysed by glucose-6-phosphate 1-epimerase: HEC60_04010; glucose-6-phosphate isomerase: pgi; glucose-6-phosphate isomerase, archaeal: HEC60_21365, HEC60_21370.

[Valine/isoleucine biosynthesis, pyruvate => valine / 2-oxobutanoate => isoleucine (module M00019, complete in this genome)]
1. Pyruvate <=> (S)-2-Acetolactate. (S)-2-Acetolactate + CO2 <=> 2 Pyruvate (R00226, EC 2.2.1.6). Catalysed by acetolactate synthase I/II/III large subunit: HEC60_14170, ilvB (HEC60_17700), HEC60_18610, ilvI (HEC60_21575); acetolactate synthase I/III small subunit: ilvN (HEC60_17695), ilvN (HEC60_21580); acetolactate synthase II small subunit: ilvM (HEC60_18615).
2. (S)-2-Acetolactate <=> 3-Hydroxy-3-methyl-2-oxobutanoic acid (R05071, EC 1.1.1.86). Catalysed by ketol-acid reductoisomerase: ilvC (HEC60_18640).
3. 3-Hydroxy-3-methyl-2-oxobutanoic acid => (R)-2,3-Dihydroxy-3-methylbutanoate. (R)-2,3-Dihydroxy-3-methylbutanoate + NADP+ <=> 3-Hydroxy-3-methyl-2-oxobutanoic acid + NADPH + H+ (R04440, EC 1.1.1.86). Catalysed by ketol-acid reductoisomerase: ilvC.
Alternative to steps 2-3: (S)-2-Acetolactate => (R)-2,3-Dihydroxy-3-methylbutanoate. (R)-2,3-Dihydroxy-3-methylbutanoate + NADP+ <=> (S)-2-Acetolactate + NADPH + H+ (R04439, EC 1.1.1.86). Catalysed by ketol-acid reductoisomerase: ilvC.
4. (R)-2,3-Dihydroxy-3-methylbutanoate <=> 3-Methyl-2-oxobutanoic acid. (R)-2,3-Dihydroxy-3-methylbutanoate <=> 3-Methyl-2-oxobutanoic acid + H2O (R04441, EC 4.2.1.9). Catalysed by dihydroxy-acid dehydratase: ilvD (HEC60_18625).
5. 3-Methyl-2-oxobutanoic acid <=> L-Valine. L-Valine + 2-Oxoglutarate <=> 3-Methyl-2-oxobutanoic acid + L-Glutamate (R01214, EC 2.6.1.42). Catalysed by branched-chain amino acid aminotransferase: HEC60_18620.
6. New starting compound: 2-Oxobutanoate <=> (S)-2-Aceto-2-hydroxybutanoate. Pyruvate + 2-Oxobutanoate <=> (S)-2-Aceto-2-hydroxybutanoate + CO2 (R08648, EC 2.2.1.6). Catalysed by acetolactate synthase I/II/III large subunit: HEC60_14170, ilvB, HEC60_18610, ilvI; acetolactate synthase I/III small subunit: ilvN; acetolactate synthase II small subunit: ilvM.
7. (S)-2-Aceto-2-hydroxybutanoate <=> (R)-3-Hydroxy-3-methyl-2-oxopentanoate (R05069, EC 1.1.1.86). Catalysed by ketol-acid reductoisomerase: ilvC.
8. (R)-3-Hydroxy-3-methyl-2-oxopentanoate => (R)-2,3-Dihydroxy-3-methylpentanoate. (R)-2,3-Dihydroxy-3-methylpentanoate + NADP+ <=> (R)-3-Hydroxy-3-methyl-2-oxopentanoate + NADPH + H+ (R05068, EC 1.1.1.86). Catalysed by ketol-acid reductoisomerase: ilvC.
9. (R)-2,3-Dihydroxy-3-methylpentanoate <=> (S)-3-Methyl-2-oxopentanoic acid. (R)-2,3-Dihydroxy-3-methylpentanoate <=> (S)-3-Methyl-2-oxopentanoic acid + H2O (R05070, EC 4.2.1.9). Catalysed by dihydroxy-acid dehydratase: ilvD.
10. (S)-3-Methyl-2-oxopentanoic acid <=> L-Isoleucine. L-Isoleucine + 2-Oxoglutarate <=> (S)-3-Methyl-2-oxopentanoic acid + L-Glutamate (R02199, EC 2.6.1.42). Catalysed by branched-chain amino acid aminotransferase: HEC60_18620.

[Heme biosynthesis, plants and bacteria, glutamate => heme (module M00121, complete in this genome)]
1. L-Glutamate <=> L-Glutamyl-tRNA(Glu). tRNA(Glu) + L-Glutamate + ATP <=> L-Glutamyl-tRNA(Glu) + Diphosphate + AMP (R05578, EC 6.1.1.17). Catalysed by glutamyl-tRNA synthetase: gltX (HEC60_11360).
2. L-Glutamyl-tRNA(Glu) <=> (S)-4-Amino-5-oxopentanoate. L-Glutamyl-tRNA(Glu) + NADPH + H+ <=> (S)-4-Amino-5-oxopentanoate + tRNA(Glu) + NADP+ (R04109, EC 1.2.1.70). Catalysed by glutamyl-tRNA reductase: hemA (HEC60_07200).
3. (S)-4-Amino-5-oxopentanoate <=> 5-Aminolevulinate. 5-Aminolevulinate <=> (S)-4-Amino-5-oxopentanoate (R02272, EC 5.4.3.8). Catalysed by glutamate-1-semialdehyde 2,1-aminomutase: hemL (HEC60_21925).
4. 5-Aminolevulinate <=> Porphobilinogen. 2 5-Aminolevulinate <=> Porphobilinogen + 2 H2O (R00036, EC 4.2.1.24). Catalysed by porphobilinogen synthase: hemB (HEC60_22685).
5. Porphobilinogen <=> Hydroxymethylbilane. 4 Porphobilinogen + H2O <=> Hydroxymethylbilane + 4 Ammonia (R00084, EC 2.5.1.61). Catalysed by hydroxymethylbilane synthase: hemC (HEC60_18770).
6. Hydroxymethylbilane <=> Uroporphyrinogen III. Hydroxymethylbilane <=> Uroporphyrinogen III + H2O (R03165, EC 4.2.1.75). Catalysed by uroporphyrinogen-III synthase: hemD (HEC60_18765).
7. Uroporphyrinogen III <=> Coproporphyrinogen III. Uroporphyrinogen III <=> Coproporphyrinogen III + 4 CO2 (R03197, EC 4.1.1.37). Catalysed by uroporphyrinogen decarboxylase: hemE (HEC60_19135).
8. Coproporphyrinogen III <=> Protoporphyrinogen IX. Coproporphyrinogen III + Oxygen <=> Protoporphyrinogen IX + 2 CO2 + 2 H2O (R03220, EC 1.3.3.3). Catalysed by coproporphyrinogen III oxidase: hemF (HEC60_11500). Alternatively: Coproporphyrinogen III + 2 S-Adenosyl-L-methionine <=> Protoporphyrinogen IX + 2 CO2 + 2 L-Methionine + 2 5'-Deoxyadenosine (R06895, EC 1.3.98.3). Catalysed by oxygen-independent coproporphyrinogen III oxidase: hemN (HEC60_18135).
9. Protoporphyrinogen IX <=> Protoporphyrin. Protoporphyrinogen IX + 3 Quinone <=> Protoporphyrin + 3 Hydroquinone (R09489, EC 1.3.5.3). Catalysed by menaquinone-dependent protoporphyrinogen oxidase: hemG (HEC60_18975).
10. Protoporphyrin <=> Heme. Protoporphyrin + Fe2+ <=> Heme + 2 H+ (R00310, EC 4.98.1.1). Catalysed by protoporphyrin/coproporphyrin ferrochelatase: hemH (HEC60_23410).

[Histidine biosynthesis, PRPP => histidine (module M00026, complete in this genome)]
1. 5-Phospho-alpha-D-ribose 1-diphosphate <=> 1-(5-Phospho-D-ribosyl)-ATP. 1-(5-Phospho-D-ribosyl)-ATP + Diphosphate <=> ATP + 5-Phospho-alpha-D-ribose 1-diphosphate (R01071, EC 2.4.2.17). Catalysed by ATP phosphoribosyltransferase: hisG (HEC60_09765).
2. 1-(5-Phospho-D-ribosyl)-ATP <=> Phosphoribosyl-AMP. 1-(5-Phospho-D-ribosyl)-ATP + H2O <=> Phosphoribosyl-AMP + Diphosphate (R04035, EC 3.6.1.31). Catalysed by phosphoribosyl-AMP cyclohydrolase / phosphoribosyl-ATP pyrophosphohydrolase: HEC60_09800.
3. Phosphoribosyl-AMP <=> 5-(5-Phospho-D-ribosylaminoformimino)-1-(5-phosphoribosyl)-imidazole-4-carboxamide. Phosphoribosyl-AMP + H2O <=> 5-(5-Phospho-D-ribosylaminoformimino)-1-(5-phosphoribosyl)-imidazole-4-carboxamide (R04037, EC 3.5.4.19). Catalysed by phosphoribosyl-AMP cyclohydrolase / phosphoribosyl-ATP pyrophosphohydrolase: HEC60_09800.
4. 5-(5-Phospho-D-ribosylaminoformimino)-1-(5-phosphoribosyl)-imidazole-4-carboxamide <=> N-(5'-Phospho-D-1'-ribulosylformimino)-5-amino-1-(5''-phospho-D-ribosyl)-4-imidazolecarboxamide (R04640, EC 5.3.1.16). Catalysed by phosphoribosylformimino-5-aminoimidazole carboxamide ribotide isomerase: hisA (HEC60_09790).
5. N-(5'-Phospho-D-1'-ribulosylformimino)-5-amino-1-(5''-phospho-D-ribosyl)-4-imidazolecarboxamide <=> D-erythro-1-(Imidazol-4-yl)glycerol 3-phosphate. N-(5'-Phospho-D-1'-ribulosylformimino)-5-amino-1-(5''-phospho-D-ribosyl)-4-imidazolecarboxamide + L-Glutamine <=> D-erythro-1-(Imidazol-4-yl)glycerol 3-phosphate + 1-(5'-Phosphoribosyl)-5-amino-4-imidazolecarboxamide + L-Glutamate (R04558, EC 4.3.2.10). Catalysed by imidazole glycerol-phosphate synthase subunit HisF: hisF (HEC60_09795); imidazole glycerol-phosphate synthase subunit HisH: hisH (HEC60_09785).
6. D-erythro-1-(Imidazol-4-yl)glycerol 3-phosphate <=> 3-(Imidazol-4-yl)-2-oxopropyl phosphate. D-erythro-1-(Imidazol-4-yl)glycerol 3-phosphate <=> 3-(Imidazol-4-yl)-2-oxopropyl phosphate + H2O (R03457, EC 4.2.1.19). Catalysed by imidazoleglycerol-phosphate dehydratase / histidinol-phosphatase: hisB (HEC60_09780).
7. 3-(Imidazol-4-yl)-2-oxopropyl phosphate <=> L-Histidinol phosphate. L-Histidinol phosphate + 2-Oxoglutarate <=> 3-(Imidazol-4-yl)-2-oxopropyl phosphate + L-Glutamate (R03243, EC 2.6.1.9). Catalysed by histidinol-phosphate aminotransferase: hisC (HEC60_09775).
8. L-Histidinol phosphate <=> L-Histidinol. L-Histidinol phosphate + H2O <=> L-Histidinol + Orthophosphate (R03013, EC 3.1.3.15). Catalysed by imidazoleglycerol-phosphate dehydratase / histidinol-phosphatase: hisB.
9. L-Histidinol <=> L-Histidinal. L-Histidinol + NAD+ <=> L-Histidinal + NADH + H+ (R03012, EC 1.1.1.23). Catalysed by histidinol dehydrogenase: hisD (HEC60_09770).
10. L-Histidinal <=> L-Histidine. L-Histidinal + H2O + NAD+ <=> L-Histidine + NADH + H+ (R01163, EC 1.1.1.23). Catalysed by histidinol dehydrogenase: hisD.

[KDO2-lipid A biosynthesis, Raetz pathway, LpxL-LpxM type (module M00060, complete in this genome)]
1. UDP-N-acetyl-alpha-D-glucosamine <=> UDP-3-O-(3-hydroxytetradecanoyl)-N-acetylglucosamine. (3R)-3-Hydroxytetradecanoyl-[acyl-carrier protein] + UDP-N-acetyl-alpha-D-glucosamine <=> Acyl-carrier protein + UDP-3-O-(3-hydroxytetradecanoyl)-N-acetylglucosamine (R04567, EC 2.3.1.129). Catalysed by UDP-N-acetylglucosamine acyltransferase: lpxA (HEC60_22045).
2. UDP-3-O-(3-hydroxytetradecanoyl)-N-acetylglucosamine <=> UDP-3-O-(3-hydroxytetradecanoyl)-D-glucosamine. UDP-3-O-(3-hydroxytetradecanoyl)-N-acetylglucosamine + H2O <=> UDP-3-O-(3-hydroxytetradecanoyl)-D-glucosamine + Acetate (R04587, EC 3.5.1.108). Catalysed by UDP-3-O-[3-hydroxymyristoyl] N-acetylglucosamine deacetylase: lpxC (HEC60_21665).
3. UDP-3-O-(3-hydroxytetradecanoyl)-D-glucosamine <=> UDP-2,3-bis(3-hydroxytetradecanoyl)glucosamine. UDP-3-O-(3-hydroxytetradecanoyl)-D-glucosamine + (3R)-3-Hydroxytetradecanoyl-[acyl-carrier protein] <=> UDP-2,3-bis(3-hydroxytetradecanoyl)glucosamine + Acyl-carrier protein (R04550, EC 2.3.1.191). Catalysed by UDP-3-O-[3-hydroxymyristoyl] glucosamine N-acyltransferase: lpxD (HEC60_22035).
4. UDP-2,3-bis(3-hydroxytetradecanoyl)glucosamine <=> Lipid X. UDP-2,3-bis(3-hydroxytetradecanoyl)glucosamine + H2O <=> UMP + Lipid X (R04549, EC 3.6.1.54). Catalysed by UDP-2,3-diacylglucosamine hydrolase: lpxH (HEC60_23535).
5. UDP-2,3-bis(3-hydroxytetradecanoyl)glucosamine + Lipid X <=> Lipid A disaccharide. UDP-2,3-bis(3-hydroxytetradecanoyl)glucosamine + Lipid X <=> UDP + Lipid A disaccharide (R04606, EC 2.4.1.182). Catalysed by lipid-A-disaccharide synthase: lpxB (HEC60_22050).
6. Lipid A disaccharide <=> 2,3,2'3'-Tetrakis(3-hydroxytetradecanoyl)-D-glucosaminyl-1,6-beta-D-glucosamine 1,4'-bisphosphate. ATP + Lipid A disaccharide <=> ADP + 2,3,2'3'-Tetrakis(3-hydroxytetradecanoyl)-D-glucosaminyl-1,6-beta-D-glucosamine 1,4'-bisphosphate (R04657, EC 2.7.1.130). Catalysed by tetraacyldisaccharide 4'-kinase: lpxK (HEC60_01720).
7. 2,3,2'3'-Tetrakis(3-hydroxytetradecanoyl)-D-glucosaminyl-1,6-beta-D-glucosamine 1,4'-bisphosphate <=> 3-Deoxy-D-manno-octulosonyl-lipid IV(A). 2,3,2'3'-Tetrakis(3-hydroxytetradecanoyl)-D-glucosaminyl-1,6-beta-D-glucosamine 1,4'-bisphosphate + CMP-3-deoxy-D-manno-octulosonate <=> 3-Deoxy-D-manno-octulosonyl-lipid IV(A) + CMP (R04658, EC 2.4.99.12). Catalysed by 3-deoxy-D-manno-octulosonic-acid transferase: waaA (HEC60_17410).
8. 3-Deoxy-D-manno-octulosonyl-lipid IV(A) <=> KDO2-lipid IVA. 3-Deoxy-D-manno-octulosonyl-lipid IV(A) + CMP-3-deoxy-D-manno-octulosonate <=> KDO2-lipid IVA + CMP (R05074, EC 2.4.99.13). Catalysed by 3-deoxy-D-manno-octulosonic-acid transferase: waaA.
9. KDO2-lipid IVA <=> Lauroyl-KDO2-lipid IV(A). Dodecanoyl-[acyl-carrier protein] + KDO2-lipid IVA <=> Lauroyl-KDO2-lipid IV(A) + Acyl-carrier protein (R05146, EC 2.3.1.241). Catalysed by Kdo2-lipid IVA lauroyltransferase/acyltransferase: HEC60_02620.
10. Lauroyl-KDO2-lipid IV(A) <=> KDO2-lipid A. Tetradecanoyl-[acp] + Lauroyl-KDO2-lipid IV(A) <=> KDO2-lipid A + Acyl-carrier protein (R05075, EC 2.3.1.243). Catalysed by lauroyl-Kdo2-lipid IVA myristoyltransferase: lpxM (HEC60_07910).

[Glycolysis (Embden-Meyerhof pathway), glucose => pyruvate (module M00001, complete in this genome)]
1. alpha-D-Glucose <=> alpha-D-Glucose 6-phosphate. ATP + alpha-D-Glucose <=> ADP + alpha-D-Glucose 6-phosphate (R01786, EC 2.7.1.2). Catalysed by glucokinase: glk (HEC60_11300).
2. alpha-D-Glucose 6-phosphate <=> D-Fructose 6-phosphate. Reaction R13199 (pgi, HEC60_21365, HEC60_21370), as in step 9 of module M00004.
3. D-Fructose 6-phosphate <=> D-Fructose 1,6-bisphosphate. ATP + D-Fructose 6-phosphate <=> ADP + D-Fructose 1,6-bisphosphate (R00756, EC 2.7.1.11). Catalysed by 6-phosphofructokinase 1: pfkA (HEC60_18355); 6-phosphofructokinase 2: pfkB (HEC60_06985).
4. D-Fructose 1,6-bisphosphate <=> Glycerone phosphate + D-Glyceraldehyde 3-phosphate (R01068, EC 4.1.2.13). Catalysed by fructose-bisphosphate aldolase, class II: fbaA (HEC60_14145); fructose-bisphosphate aldolase, class I: fbaB (HEC60_10090).
5. Glycerone phosphate <=> D-Glyceraldehyde 3-phosphate. D-Glyceraldehyde 3-phosphate <=> Glycerone phosphate (R01015, EC 5.3.1.1). Catalysed by triosephosphate isomerase (TIM): tpiA (HEC60_17530).
6. D-Glyceraldehyde 3-phosphate <=> 3-Phospho-D-glyceroyl phosphate. D-Glyceraldehyde 3-phosphate + Orthophosphate + NAD+ <=> 3-Phospho-D-glyceroyl phosphate + NADH + H+ (R01061, EC 1.2.1.12). Catalysed by glyceraldehyde 3-phosphate dehydrogenase (phosphorylating): gapA (HEC60_04015), gap (HEC60_05260).
7. 3-Phospho-D-glyceroyl phosphate <=> 3-Phospho-D-glycerate. ATP + 3-Phospho-D-glycerate <=> ADP + 3-Phospho-D-glyceroyl phosphate (R01512, EC 2.7.2.3). Catalysed by phosphoglycerate kinase: pgk (HEC60_14150).
8. 3-Phospho-D-glycerate <=> 2-Phospho-D-glycerate. 2-Phospho-D-glycerate <=> 3-Phospho-D-glycerate (R01518, EC 5.4.2.11, 5.4.2.12). Catalysed by 2,3-bisphosphoglycerate-dependent phosphoglycerate mutase: gpmA (HEC60_00875); 2,3-bisphosphoglycerate-independent phosphoglycerate mutase: gpmM (HEC60_17320); 2,3-bisphosphoglycerate-dependent phosphoglycerate mutase: gpmB (HEC60_21200).
9. 2-Phospho-D-glycerate <=> Phosphoenolpyruvate. 2-Phospho-D-glycerate <=> Phosphoenolpyruvate + H2O (R00658, EC 4.2.1.11). Catalysed by enolase 1/2/3: eno (HEC60_07680), eno (HEC60_13555).
10. Phosphoenolpyruvate <=> Pyruvate. ATP + Pyruvate <=> ADP + Phosphoenolpyruvate (R00200, EC 2.7.1.40). Catalysed by pyruvate kinase: pykF (HEC60_06760), pyk (HEC60_07905).

[Lysine biosynthesis, succinyl-DAP pathway, aspartate => lysine (module M00016, complete in this genome)]
1. L-Aspartate <=> 4-Phospho-L-aspartate. ATP + L-Aspartate <=> ADP + 4-Phospho-L-aspartate (R00480, EC 2.7.2.4). Catalysed by aspartate kinase: lysC (HEC60_19255); bifunctional aspartokinase / homoserine dehydrogenase 1: thrA (HEC60_21250); bifunctional aspartokinase / homoserine dehydrogenase 2: HEC60_18410.
2. 4-Phospho-L-aspartate <=> L-Aspartate 4-semialdehyde. L-Aspartate 4-semialdehyde + Orthophosphate + NADP+ <=> 4-Phospho-L-aspartate + NADPH + H+ (R02291, EC 1.2.1.11). Catalysed by aspartate-semialdehyde dehydrogenase: asd (HEC60_16545).
3. L-Aspartate 4-semialdehyde <=> (2S,4S)-4-Hydroxy-2,3,4,5-tetrahydrodipicolinate. L-Aspartate 4-semialdehyde + Pyruvate <=> (2S,4S)-4-Hydroxy-2,3,4,5-tetrahydrodipicolinate + H2O (R10147, EC 4.3.3.7). Catalysed by 4-hydroxy-tetrahydrodipicolinate synthase: dapA (HEC60_11730).
4. (2S,4S)-4-Hydroxy-2,3,4,5-tetrahydrodipicolinate <=> 2,3,4,5-Tetrahydrodipicolinate. 2,3,4,5-Tetrahydrodipicolinate + NAD+ + H2O <=> (2S,4S)-4-Hydroxy-2,3,4,5-tetrahydrodipicolinate + NADH + H+ (R04198, EC 1.17.1.8). Catalysed by 4-hydroxy-tetrahydrodipicolinate reductase: dapB (HEC60_21405). Alternatively: 2,3,4,5-Tetrahydrodipicolinate + NADP+ + H2O <=> (2S,4S)-4-Hydroxy-2,3,4,5-tetrahydrodipicolinate + NADPH + H+ (R04199, EC 1.17.1.8). Catalysed by 4-hydroxy-tetrahydrodipicolinate reductase: dapB.
5. 2,3,4,5-Tetrahydrodipicolinate <=> N-Succinyl-2-L-amino-6-oxoheptanedioate. Succinyl-CoA + 2,3,4,5-Tetrahydrodipicolinate + H2O <=> CoA + N-Succinyl-2-L-amino-6-oxoheptanedioate (R04365, EC 2.3.1.117). Catalysed by 2,3,4,5-tetrahydropyridine-2,6-dicarboxylate N-succinyltransferase: dapD (HEC60_21970).
6. N-Succinyl-2-L-amino-6-oxoheptanedioate <=> N-Succinyl-LL-2,6-diaminoheptanedioate. N-Succinyl-LL-2,6-diaminoheptanedioate + 2-Oxoglutarate <=> N-Succinyl-2-L-amino-6-oxoheptanedioate + L-Glutamate (R04475, EC 2.6.1.17). Catalysed by acetylornithine/N-succinyldiaminopimelate aminotransferase: HEC60_16280.
7. N-Succinyl-LL-2,6-diaminoheptanedioate <=> LL-2,6-Diaminoheptanedioate. N-Succinyl-LL-2,6-diaminoheptanedioate + H2O <=> Succinate + LL-2,6-Diaminoheptanedioate (R02734, EC 3.5.1.18). Catalysed by succinyl-diaminopimelate desuccinylase: dapE (HEC60_11695).
8. LL-2,6-Diaminoheptanedioate <=> meso-2,6-Diaminoheptanedioate (R02735, EC 5.1.1.7). Catalysed by diaminopimelate epimerase: dapF (HEC60_18790).
9. meso-2,6-Diaminoheptanedioate <=> L-Lysine. meso-2,6-Diaminoheptanedioate <=> L-Lysine + CO2 (R00451, EC 4.1.1.20). Catalysed by diaminopimelate decarboxylase: lysA (HEC60_13795).

[Methionine biosynthesis, aspartate => homoserine => methionine (module M00017, complete in this genome)]
1. L-Aspartate <=> 4-Phospho-L-aspartate. Reaction R00480 (lysC, thrA, HEC60_18410), as in step 1 of module M00016.
2. 4-Phospho-L-aspartate <=> L-Aspartate 4-semialdehyde. Reaction R02291 (asd), as in step 2 of module M00016.
3. L-Aspartate 4-semialdehyde <=> L-Homoserine. L-Homoserine + NAD+ <=> L-Aspartate 4-semialdehyde + NADH + H+ (R01773, EC 1.1.1.3). Catalysed by bifunctional aspartokinase / homoserine dehydrogenase 1: thrA; bifunctional aspartokinase / homoserine dehydrogenase 2: HEC60_18410. Alternatively: L-Homoserine + NADP+ <=> L-Aspartate 4-semialdehyde + NADPH + H+ (R01775, EC 1.1.1.3). Catalysed by bifunctional aspartokinase / homoserine dehydrogenase 1: thrA; bifunctional aspartokinase / homoserine dehydrogenase 2: HEC60_18410.
4. L-Homoserine <=> O-Succinyl-L-homoserine. Succinyl-CoA + L-Homoserine <=> CoA + O-Succinyl-L-homoserine (R01777, EC 2.3.1.46). Catalysed by homoserine O-succinyltransferase/O-acetyltransferase: metA (HEC60_19200).
5. O-Succinyl-L-homoserine <=> L-Cystathionine. O-Succinyl-L-homoserine + L-Cysteine <=> L-Cystathionine + Succinate (R03260, EC 2.5.1.48). Catalysed by cystathionine gamma-synthase: metB (HEC60_18405).
6. From the product of step 3: L-Homoserine <=> O-Phospho-L-homoserine. ATP + L-Homoserine <=> ADP + O-Phospho-L-homoserine (R01771, EC 2.7.1.39). Catalysed by homoserine kinase: thrB (HEC60_21255).
7. O-Phospho-L-homoserine <=> L-Cystathionine. Reaction R13363. No gene is listed for this step.
8. L-Cystathionine <=> L-Homocysteine. L-Cystathionine + H2O <=> L-Homocysteine + Ammonia + Pyruvate (R01286, EC 4.4.1.13). Catalysed by cysteine-S-conjugate beta-lyase: metC (HEC60_14585); cysteine-S-conjugate beta-lyase: HEC60_06375, HEC60_14545, HEC60_15180.
9. L-Homocysteine <=> L-Methionine. 5-Methyltetrahydrofolate + L-Homocysteine <=> Tetrahydrofolate + L-Methionine (R00946, EC 2.1.1.13). Catalysed by 5-methyltetrahydrofolate--homocysteine methyltransferase: metH (HEC60_19225). Alternatively: 5-Methyltetrahydropteroyltri-L-glutamate + L-Homocysteine <=> Tetrahydropteroyltri-L-glutamate + L-Methionine (R04405, EC 2.1.1.14). Catalysed by 5-methyltetrahydropteroyltriglutamate--homocysteine methyltransferase: metE (HEC60_18870).

[Cobalamin biosynthesis, cobyrinate a,c-diamide => cobalamin (module M00122, complete in this genome)]
1. Cob(II)yrinate a,c diamide <=> Adenosyl cobyrinate a,c diamide. 2 ATP + 2 Cob(II)yrinate a,c diamide + [Reduced NADPH---hemoprotein reductase] <=> 2 Triphosphate + 2 Adenosyl cobyrinate a,c diamide + [Oxidized NADPH---hemoprotein reductase] (R12184, EC 2.5.1.17). Catalysed by cob(I)alamin adenosyltransferase: cobO (HEC60_04665), cobO (HEC60_20925).
2. Adenosyl cobyrinate a,c diamide <=> Adenosyl cobyrinate hexaamide. Adenosyl cobyrinate a,c diamide + 4 L-Glutamine + 4 ATP + 4 H2O <=> Adenosyl cobyrinate hexaamide + 4 L-Glutamate + 4 Orthophosphate + 4 ADP (R05225, EC 6.3.5.10). Catalysed by adenosylcobyric acid synthase: HEC60_09710.
3. Adenosyl cobyrinate hexaamide <=> Adenosyl cobinamide. ATP + Adenosyl cobyrinate hexaamide + (R)-1-Aminopropan-2-ol <=> ADP + Orthophosphate + Adenosyl cobinamide (R07302, EC 6.3.1.10). Catalysed by adenosylcobinamide-phosphate synthase: HEC60_23160.
4. Adenosyl cobinamide <=> Adenosyl cobinamide phosphate. Adenosyl cobinamide + ATP <=> Adenosyl cobinamide phosphate + ADP (R05221, EC 2.7.1.156). Catalysed by adenosylcobinamide kinase / adenosylcobinamide-phosphate guanylyltransferase: cobU (HEC60_09705). Alternatively: Adenosyl cobinamide + GTP <=> Adenosyl cobinamide phosphate + GDP (R06558, EC 2.7.1.156). Catalysed by adenosylcobinamide kinase / adenosylcobinamide-phosphate guanylyltransferase: cobU.
Alternative to steps 3-4: Adenosyl cobyrinate hexaamide <=> Adenosyl cobinamide phosphate. Adenosyl cobyrinate hexaamide + D-1-Aminopropan-2-ol O-phosphate + ATP <=> Adenosyl cobinamide phosphate + ADP + Orthophosphate (R06529, EC 6.3.1.10). Catalysed by adenosylcobinamide-phosphate synthase: HEC60_23160.
5. Adenosyl cobinamide phosphate <=> Adenosine-GDP-cobinamide. Adenosyl cobinamide phosphate + GTP <=> Adenosine-GDP-cobinamide + Diphosphate (R05222, EC 2.7.7.62). Catalysed by adenosylcobinamide kinase / adenosylcobinamide-phosphate guanylyltransferase: cobU.
6. New starting compound: Dimethylbenzimidazole <=> N1-(5-Phospho-alpha-D-ribosyl)-5,6-dimethylbenzimidazole. Nicotinate D-ribonucleotide + Dimethylbenzimidazole <=> Nicotinate + N1-(5-Phospho-alpha-D-ribosyl)-5,6-dimethylbenzimidazole + H+ (R04148, EC 2.4.2.21). Catalysed by nicotinate-nucleotide--dimethylbenzimidazole phosphoribosyltransferase: cobT (HEC60_09695).
7. N1-(5-Phospho-alpha-D-ribosyl)-5,6-dimethylbenzimidazole <=> alpha-Ribazole. N1-(5-Phospho-alpha-D-ribosyl)-5,6-dimethylbenzimidazole + H2O <=> alpha-Ribazole + Orthophosphate (R04594, EC 3.1.3.73). Catalysed by alpha-ribazole phosphatase: HEC60_00445.
8. Adenosine-GDP-cobinamide + alpha-Ribazole <=> Cobamide coenzyme. Cobamide coenzyme + GMP <=> Adenosine-GDP-cobinamide + alpha-Ribazole (R05223, EC 2.7.8.26). Catalysed by adenosylcobinamide-GDP ribazoletransferase: cobS (HEC60_09700).

[Pimeloyl-ACP biosynthesis, BioC-BioH pathway, malonyl-ACP => pimeloyl-ACP (module M00572, complete in this genome)]
1. Malonyl-[acyl-carrier protein] <=> Malonyl-[acp] methyl ester. S-Adenosyl-L-methionine + Malonyl-[acyl-carrier protein] <=> S-Adenosyl-L-homocysteine + Malonyl-[acp] methyl ester (R09543, EC 2.1.1.197). Catalysed by malonyl-CoA O-methyltransferase: bioC (HEC60_00990).
2. Malonyl-[acp] methyl ester <=> 3-Ketoglutaryl-[acp] methyl ester. Malonyl-[acp] methyl ester + Malonyl-[acyl-carrier protein] <=> 3-Ketoglutaryl-[acp] methyl ester + CO2 + Acyl-carrier protein (R10115, EC 2.3.1.179, 2.3.1.41). Catalysed by 3-oxoacyl-[acyl-carrier-protein] synthase I: fabB, HEC60_22575; 3-oxoacyl-[acyl-carrier-protein] synthase II: fabF, HEC60_22560.
3. 3-Ketoglutaryl-[acp] methyl ester <=> 3-Hydroxyglutaryl-[acp] methyl ester. 3-Ketoglutaryl-[acp] methyl ester + NADPH + H+ <=> 3-Hydroxyglutaryl-[acp] methyl ester + NADP+ (R10116, EC 1.1.1.100). Catalysed by 3-oxoacyl-[acyl-carrier protein] reductase: HEC60_01355, fabG.
4. 3-Hydroxyglutaryl-[acp] methyl ester <=> Enoylglutaryl-[acp] methyl ester. 3-Hydroxyglutaryl-[acp] methyl ester <=> Enoylglutaryl-[acp] methyl ester + H2O (R10117, EC 4.2.1.59). Catalysed by 3-hydroxyacyl-[acyl-carrier-protein] dehydratase: fabZ.
5. Enoylglutaryl-[acp] methyl ester <=> Glutaryl-[acp] methyl ester. Enoylglutaryl-[acp] methyl ester + NADPH + H+ <=> Glutaryl-[acp] methyl ester + NADP+ (R10118, EC 1.3.1.10). Catalysed by enoyl-[acyl-carrier protein] reductase I: fabI.
6. Glutaryl-[acp] methyl ester <=> 3-Ketopimeloyl-[acp] methyl ester. Glutaryl-[acp] methyl ester + Malonyl-[acyl-carrier protein] <=> 3-Ketopimeloyl-[acp] methyl ester + CO2 + Acyl-carrier protein (R10119, EC 2.3.1.179, 2.3.1.41). Catalysed by 3-oxoacyl-[acyl-carrier-protein] synthase I: fabB, HEC60_22575; 3-oxoacyl-[acyl-carrier-protein] synthase II: fabF, HEC60_22560.
7. 3-Ketopimeloyl-[acp] methyl ester <=> 3-Hydroxypimeloyl-[acp] methyl ester. 3-Ketopimeloyl-[acp] methyl ester + NADPH + H+ <=> 3-Hydroxypimeloyl-[acp] methyl ester + NADP+ (R10120, EC 1.1.1.100). Catalysed by 3-oxoacyl-[acyl-carrier protein] reductase: HEC60_01355, fabG.
8. 3-Hydroxypimeloyl-[acp] methyl ester <=> Enoylpimeloyl-[acp] methyl ester. 3-Hydroxypimeloyl-[acp] methyl ester <=> Enoylpimeloyl-[acp] methyl ester + H2O (R10121, EC 4.2.1.59). Catalysed by 3-hydroxyacyl-[acyl-carrier-protein] dehydratase: fabZ.
9. Enoylpimeloyl-[acp] methyl ester <=> Pimeloyl-[acyl-carrier protein] methyl ester. Enoylpimeloyl-[acp] methyl ester + NADPH + H+ <=> Pimeloyl-[acyl-carrier protein] methyl ester + NADP+ (R10122, EC 1.3.1.10). Catalysed by enoyl-[acyl-carrier protein] reductase I: fabI.
10. Pimeloyl-[acyl-carrier protein] methyl ester <=> Pimeloyl-[acyl-carrier protein]. Pimeloyl-[acyl-carrier protein] methyl ester + H2O <=> Pimeloyl-[acyl-carrier protein] + Methanol (R09725, EC 3.1.1.85). Catalysed by pimeloyl-[acyl-carrier protein] methyl ester esterase: bioH (HEC60_16465).
